Cardiolipin Biosynthesis CL(i-12:0/18:2(9Z,11Z)/a-13:0/a-13:0) (SMP0049142, PW050050)

Organism: Homo sapiens
Category: Disease

Summary
Cardiolipin (CL) is an important component of the inner mitochondrial membrane where it constitutes about 20% of the total lipid composition. It is essential for the optimal function of numerous enzymes that are involved in mitochondrial energy metabolism. (Wikipedia) Cardiolipin biosynthesis occurs mainly in the mitochondria, but there also exists an alternative synthesis route for CDP-diacylglycerol that takes place in the endoplasmic reticulum. This second route may supplement this pathway. All membrane-localized enzymes are coloured dark green in the image. First, dihydroxyacetone phosphate (or glycerone phosphate) from glycolysis is used by the cytosolic enzyme glycerol-3-phosphate dehydrogenase [NAD(+)] to synthesize sn-glycerol 3-phosphate. Second, the mitochondrial outer membrane enzyme glycerol-3-phosphate acyltransferase esterifies an acyl-group to the sn-1 position of sn-glycerol 3-phosphate to form 1-acyl-sn-glycerol 3-phosphate (lysophosphatidic acid or LPA). Third, the enzyme 1-acyl-sn-glycerol-3-phosphate acyltransferase converts LPA into phosphatidic acid (PA or 1,2-diacyl-sn-glycerol 3-phosphate) by esterifying an acyl-group to the sn-2 position of the glycerol backbone. PA is then transferred to the inner mitochondrial membrane to continue cardiolipin synthesis. Fourth, magnesium-dependent phosphatidate cytidylyltransferase catalyzes the conversion of PA into CDP-diacylglycerol. Fifth, CDP-diacylglycerol--glycerol-3-phosphate 3-phosphatidyltransferase synthesizes phosphatidylglycerophosphate (PGP). Sixth, phosphatidylglycerophosphatase and protein-tyrosine phosphatase dephosphorylates PGP to form phosphatidylglycerol (PG). Last, cardiolipin synthase catalyzes the synthesis of cardiolipin by transferring a phosphatidyl group from a second CDP-diacylglycerol to PG. It requires a divalent metal cation cofactor. Newly synthesized cardiolipins undergo remodeling, a process carried out by the enzyme tafazzin. A mutated tafazzin gene disrupts this post-synthetic remodeling and causes Barth syndrome (BTHS), an X-linked human disease (PMID: 16973164). BTHS patients seem to lack acyl specificity and consequently, many potential cardiolipin species can exist (PMID: 16226238).

Reactions and transport
1. NADH + Dihydroxyacetone phosphate + Hydrogen Ion => NAD + Glycerol 3-phosphate; catalysed by Glycerol-3-phosphate dehydrogenase [NAD(+)], cytoplasmic (GPD1)
2. Isododecanoyl-CoA + Glycerol 3-phosphate => Coenzyme A + LPA(i-12:0/0:0); catalysed by Glycerol-3-phosphate acyltransferase 1, mitochondrial (GPAM)
3. LPA(i-12:0/0:0) + (9Z,11Z)-Octadecadienoyl-CoA => Coenzyme A + PA(i-12:0/18:2(9Z,11Z)); catalysed by 1-acyl-sn-glycerol-3-phosphate acyltransferase epsilon (AGPAT5)
4. Cytidine triphosphate + PA(i-12:0/18:2(9Z,11Z)) => CDP-DG(i-12:0/18:2(9Z,11Z)) + Pyrophosphate; catalysed by Phosphatidate cytidylyltransferase 2 (CDS2); EC 2.7.7.41
5. CDP-DG(i-12:0/18:2(9Z,11Z)) + Glycerol 3-phosphate => Cytidine monophosphate + PGP(i-12:0/18:2(9Z,11Z)); catalysed by CDP-diacylglycerol--glycerol-3-phosphate 3-phosphatidyltransferase, mitochondrial (PGS1); EC 2.7.8.5
6. PGP(i-12:0/18:2(9Z,11Z)) + Water => PG(i-12:0/18:2(9Z,11Z)) + Phosphate; catalysed by Phosphatidylglycerophosphatase and protein-tyrosine phosphatase 1 (PTPMT1)
7. CDP-DG(a-13:0/a-13:0) + PG(i-12:0/18:2(9Z,11Z)) => Cytidine monophosphate + CL(i-12:0/18:2(9Z,11Z)/a-13:0/a-13:0); catalysed by Cardiolipin synthase (CRLS1)

Linked pathways
Glycolysis via Dihydroxyacetone phosphate

Proteins
Phosphatidate cytidylyltransferase 2 (CDS2, O95674); Cardiolipin synthase (CRLS1, Q9UJA2); CDP-diacylglycerol--glycerol-3-phosphate 3-phosphatidyltransferase, mitochondrial (PGS1, Q32NB8); Glycerol-3-phosphate acyltransferase 1, mitochondrial (GPAM, Q9HCL2); Glycerol-3-phosphate dehydrogenase [NAD(+)], cytoplasmic (GPD1, P21695); Phosphatidylglycerophosphatase and protein-tyrosine phosphatase 1 (PTPMT1, Q8WUK0); 1-acyl-sn-glycerol-3-phosphate acyltransferase epsilon (AGPAT5, Q9NUQ2)

Metabolites
(9Z,11Z)-Octadecadienoyl-CoA; CDP-DG(a-13:0/a-13:0); CDP-DG(i-12:0/18:2(9Z,11Z)); CL(i-12:0/18:2(9Z,11Z)/a-13:0/a-13:0); Coenzyme A; Cytidine monophosphate; Cytidine triphosphate; Dihydroxyacetone phosphate; Glycerol 3-phosphate; Hydrogen Ion; Isododecanoyl-CoA; LPA(i-12:0/0:0); NAD; NADH; PA(i-12:0/18:2(9Z,11Z)); PG(i-12:0/18:2(9Z,11Z)); PGP(i-12:0/18:2(9Z,11Z)); Phosphate; Pyrophosphate; Water

References
PMID 16678169, PMID 21173190, PMID 22409430, PMID 18238778, PMID 16460752, PMID 24549054, PMID 7772607, PMID 14702039, PMID 17974005